Pathway: Metabolic pathways - Lonsdalea britannica (part 4 of 8)
KEGG pathway lbq01100
Organism: Lonsdalea britannica (Prokaryotes > Bacteria > Enterobacteria > Lonsdalea)
The steps and any description are KEGG's general ones. This genome's genes are matched to them by orthology.

## Entner-Doudoroff pathway, glucose-6P => glyceraldehyde-3P + pyruvate (module M00008, complete in this genome)
Step 2: D-Glucono-1,5-lactone 6-phosphate <=> 6-Phospho-D-gluconate. Reaction R02035 (CKQ53_10715), as in step 2 of module M00004.
Step 3: 6-Phospho-D-gluconate <=> 2-Dehydro-3-deoxy-6-phospho-D-gluconate. 6-Phospho-D-gluconate <=> 2-Dehydro-3-deoxy-6-phospho-D-gluconate + H2O (R02036, EC 4.2.1.12). Catalysed by phosphogluconate dehydratase: CKQ53_08680.
Step 4: 2-Dehydro-3-deoxy-6-phospho-D-gluconate <=> D-Glyceraldehyde 3-phosphate + Pyruvate (R05605, EC 4.1.2.14). Catalysed by 2-dehydro-3-deoxyphosphogluconate aldolase / (4S)-4-hydroxy-2-oxoglutarate aldolase: CKQ53_14825.

## Assimilatory sulfate reduction, sulfate => H2S (module M00176, complete in this genome)
Step 1: Sulfate <=> Adenylyl sulfate. ATP + Sulfate <=> Diphosphate + Adenylyl sulfate (R00529, EC 2.7.7.4). Catalysed by sulfate adenylyltransferase subunit 1: CKQ53_01770; sulfate adenylyltransferase subunit 2: CKQ53_01775.
Step 2: Adenylyl sulfate <=> 3'-Phosphoadenylyl sulfate. ATP + Adenylyl sulfate <=> ADP + 3'-Phosphoadenylyl sulfate (R00509, EC 2.7.1.25). Catalysed by adenylylsulfate kinase: cysC (CKQ53_01765).
Step 3: 3'-Phosphoadenylyl sulfate <=> Sulfite. Thioredoxin + 3'-Phosphoadenylyl sulfate <=> Thioredoxin disulfide + Sulfite + Adenosine 3',5'-bisphosphate (R02021, EC 1.8.4.8). Catalysed by phosphoadenosine phosphosulfate reductase: CKQ53_01790.
Step 4: Sulfite <=> Hydrogen sulfide. Hydrogen sulfide + 3 NADP+ + 3 H2O <=> Sulfite + 3 NADPH + 3 H+ (R00858, EC 1.8.1.2). Catalysed by sulfite reductase (NADPH) flavoprotein alpha-component: CKQ53_01800; sulfite reductase (NADPH) hemoprotein beta-component: cysI (CKQ53_01795).

## Glycine cleavage system (module M00621, complete in this genome)
Step 1: Glycine + Lipoylprotein <=> [Protein]-S8-aminomethyldihydrolipoyllysine + CO2 (R03425, EC 1.4.4.2). Catalysed by glycine cleavage system P protein (glycine dehydrogenase): CKQ53_08120.
Step 2: [Protein]-S8-aminomethyldihydrolipoyllysine + Tetrahydrofolate <=> Dihydrolipoylprotein + 5,10-Methylenetetrahydrofolate + Ammonia (R04125, EC 2.1.2.10). Catalysed by glycine cleavage system T protein (aminomethyltransferase): gcvT (CKQ53_08110).
Step 3: Dihydrolipoylprotein <=> Lipoylprotein. Dihydrolipoylprotein + NAD+ <=> Lipoylprotein + NADH + H+ (R03815, EC 1.8.1.4). Catalysed by dihydrolipoyl dehydrogenase: lpdA.
Step 4: From the substrate of step 2: Glycine + Tetrahydrofolate <=> Ammonia + 5,10-Methylenetetrahydrofolate. Glycine + Tetrahydrofolate + NAD+ <=> 5,10-Methylenetetrahydrofolate + Ammonia + CO2 + NADH + H+ (R01221, EC 1.4.1.27). Catalysed by glycine cleavage system P protein (glycine dehydrogenase): CKQ53_08120; dihydrolipoyl dehydrogenase: lpdA; glycine cleavage system T protein (aminomethyltransferase): gcvT; glycine cleavage system H protein: gcvH (CKQ53_08115).

## Galactose degradation, Leloir pathway, galactose => alpha-D-glucose-1P (module M00632, complete in this genome)
Step 1: D-Galactose <=> alpha-D-Galactose (R10619, EC 5.1.3.3). Catalysed by aldose 1-epimerase: galM (CKQ53_10670).
Step 2: alpha-D-Galactose <=> alpha-D-Galactose 1-phosphate. ATP + alpha-D-Galactose <=> ADP + alpha-D-Galactose 1-phosphate (R01092, EC 2.7.1.6). Catalysed by galactokinase: CKQ53_02795.
Step 3: alpha-D-Galactose 1-phosphate + UDP-glucose <=> UDP-alpha-D-galactose + D-Glucose 1-phosphate. UDP-glucose + alpha-D-Galactose 1-phosphate <=> D-Glucose 1-phosphate + UDP-alpha-D-galactose (R00955, EC 2.7.7.12). Catalysed by UDPglucose--hexose-1-phosphate uridylyltransferase: CKQ53_02790.
Step 4: UDP-alpha-D-galactose <=> UDP-glucose. UDP-glucose <=> UDP-alpha-D-galactose (R00291, EC 5.1.3.2). Catalysed by UDP-glucose 4-epimerase: galE (CKQ53_10675), CKQ53_12625.

## Leucine biosynthesis, 2-oxoisovalerate => 2-oxoisocaproate (module M00432, complete in this genome)
Step 1: 3-Methyl-2-oxobutanoic acid + Acetyl-CoA <=> alpha-Isopropylmalate. alpha-Isopropylmalate + CoA <=> Acetyl-CoA + 3-Methyl-2-oxobutanoic acid + H2O (R01213, EC 2.3.3.13). Catalysed by 2-isopropylmalate synthase: CKQ53_02495, CKQ53_02900.
Step 2: alpha-Isopropylmalate => (2R,3S)-3-Isopropylmalate. alpha-Isopropylmalate <=> 2-Isopropylmaleate + H2O (R03968, EC 4.2.1.33). Catalysed by 3-isopropylmalate/(R)-2-methylmalate dehydratase large subunit: leuC (CKQ53_02505); 3-isopropylmalate/(R)-2-methylmalate dehydratase small subunit: leuD (CKQ53_02510). Then: (2R,3S)-3-Isopropylmalate <=> 2-Isopropylmaleate + H2O (R04001, EC 4.2.1.33). Catalysed by 3-isopropylmalate/(R)-2-methylmalate dehydratase large subunit: leuC; 3-isopropylmalate/(R)-2-methylmalate dehydratase small subunit: leuD.
Step 3: (2R,3S)-3-Isopropylmalate <=> 4-Methyl-2-oxopentanoate. (2R,3S)-3-Isopropylmalate + NAD+ <=> (2S)-2-Isopropyl-3-oxosuccinate + NADH + H+ (R04426, EC 1.1.1.85). Catalysed by 3-isopropylmalate dehydrogenase: leuB (CKQ53_02500). Then: 4-Methyl-2-oxopentanoate + CO2 <=> (2S)-2-Isopropyl-3-oxosuccinate (R01652). Non-enzymatic.

## Fatty acid biosynthesis, initiation (module M00082, complete in this genome)
Step 1: Acetyl-CoA <=> Malonyl-CoA. ATP + Acetyl-CoA + HCO3- <=> ADP + Orthophosphate + Malonyl-CoA (R00742, EC 6.4.1.2). Catalysed by acetyl-CoA carboxylase, biotin carboxylase subunit: accC (CKQ53_06400); acetyl-CoA carboxylase carboxyl transferase subunit alpha: accA (CKQ53_09260); acetyl-CoA carboxylase carboxyl transferase subunit beta: accD (CKQ53_16885); acetyl-CoA carboxylase biotin carboxyl carrier protein: accB (CKQ53_06405), CKQ53_16135.
Step 2: Malonyl-CoA <=> Malonyl-[acyl-carrier protein]. Malonyl-CoA + Acyl-carrier protein <=> CoA + Malonyl-[acyl-carrier protein] (R01626, EC 2.3.1.39). Catalysed by [acyl-carrier-protein] S-malonyltransferase: fabD (CKQ53_12220).
Step 3: From the substrate of step 1: Acetyl-CoA <=> Acetyl-[acyl-carrier protein]. Reaction R01624. No gene is listed for this step.
Step 4: Acetyl-[acyl-carrier protein] + Malonyl-[acyl-carrier protein] <=> Acetoacetyl-[acp]. Reaction R04355 (CKQ53_16915, CKQ53_12235), as in step 1 of module M00083.
  Alternative to steps 3-4: Acetyl-CoA + Malonyl-[acyl-carrier protein] <=> Acetoacetyl-[acp]. Acetyl-CoA + Malonyl-[acyl-carrier protein] <=> Acetoacetyl-[acp] + CoA + CO2 (R10707, EC 2.3.1.180). Catalysed by 3-oxoacyl-[acyl-carrier-protein] synthase III: CKQ53_00660, CKQ53_00700, CKQ53_00715, CKQ53_05635, CKQ53_12215.

## Pyruvate oxidation, pyruvate => acetyl-CoA (module M00307, complete in this genome)
Step 1: Pyruvate + Thiamin diphosphate => 2-(alpha-Hydroxyethyl)thiamine diphosphate. Pyruvate + Thiamin diphosphate <=> 2-(alpha-Hydroxyethyl)thiamine diphosphate + CO2 (R00014, EC 1.2.4.1, 2.2.1.6). Catalysed by pyruvate dehydrogenase E1 component: aceE (CKQ53_02325); acetolactate synthase I/II/III large subunit: ilvB, CKQ53_04270, CKQ53_08105, CKQ53_16155; acetolactate synthase I/III small subunit: CKQ53_02565; acetolactate synthase II small subunit: CKQ53_04265.
Step 2: 2-(alpha-Hydroxyethyl)thiamine diphosphate + Enzyme N6-(lipoyl)lysine <=> [Dihydrolipoyllysine-residue acetyltransferase] S-acetyldihydrolipoyllysine + Thiamin diphosphate (R03270, EC 1.2.4.1). Catalysed by pyruvate dehydrogenase E1 component: aceE.
Step 3: [Dihydrolipoyllysine-residue acetyltransferase] S-acetyldihydrolipoyllysine => Acetyl-CoA + Enzyme N6-(dihydrolipoyl)lysine. Acetyl-CoA + Enzyme N6-(dihydrolipoyl)lysine <=> CoA + [Dihydrolipoyllysine-residue acetyltransferase] S-acetyldihydrolipoyllysine (R02569, EC 2.3.1.12). Catalysed by pyruvate dehydrogenase E2 component (dihydrolipoyllysine-residue acetyltransferase): aceF (CKQ53_02320).
  Alternative to steps 1-3: Pyruvate <=> Acetyl-CoA. Pyruvate + CoA + NAD+ <=> Acetyl-CoA + CO2 + NADH + H+ (R00209, EC 1.2.1.104). Catalysed by pyruvate dehydrogenase E1 component: aceE; dihydrolipoyl dehydrogenase: lpdA; pyruvate dehydrogenase E2 component (dihydrolipoyllysine-residue acetyltransferase): aceF. Alternatively: 2 Reduced ferredoxin + Acetyl-CoA + CO2 + 2 H+ <=> 2 Oxidized ferredoxin + Pyruvate + CoA (R01196, EC 1.2.7.1). Catalysed by pyruvate-ferredoxin/flavodoxin oxidoreductase: nifJ (CKQ53_08415). Alternatively: Pyruvate + CoA + Oxidized flavodoxin <=> Acetyl-CoA + CO2 + Reduced flavodoxin (R10866, EC 1.2.8.1). Catalysed by pyruvate-ferredoxin/flavodoxin oxidoreductase: nifJ.
Step 4: Enzyme N6-(dihydrolipoyl)lysine <=> Enzyme N6-(lipoyl)lysine. Reaction R07618 (lpdA), as in step 6 of module M00009.

## dTDP-L-Rha biosynthesis, Glc-1P => dTDP-L-Rha (module M00793, complete in this genome)
Step 1: D-Glucose 1-phosphate <=> dTDP-glucose. dTTP + D-Glucose 1-phosphate <=> Diphosphate + dTDP-glucose (R02328, EC 2.7.7.24). Catalysed by glucose-1-phosphate thymidylyltransferase: rfbA (CKQ53_08275).
Step 2: dTDP-glucose <=> dTDP-4-oxo-6-deoxy-D-glucose. dTDP-glucose <=> dTDP-4-oxo-6-deoxy-D-glucose + H2O (R06513, EC 4.2.1.46). Catalysed by dTDP-glucose 4,6-dehydratase: rfbB (CKQ53_08270).
Step 3: dTDP-4-oxo-6-deoxy-D-glucose <=> dTDP-4-dehydro-beta-L-rhamnose (R06514, EC 5.1.3.13). Catalysed by dTDP-4-dehydrorhamnose 3,5-epimerase: rfbC (CKQ53_08285).
Step 4: dTDP-4-dehydro-beta-L-rhamnose <=> dTDP-L-rhamnose. dTDP-L-rhamnose + NADP+ <=> dTDP-4-dehydro-beta-L-rhamnose + NADPH + H+ (R02777, EC 1.1.1.133). Catalysed by dTDP-4-dehydrorhamnose reductase: rfbD (CKQ53_08280).

## Lipoic acid biosynthesis, plants and bacteria, octanoyl-ACP => dihydrolipoyl-E2/H (module M00881, complete in this genome)
Step 1: Octanoyl-[acp] <=> [Lipoyl-carrier protein E2]-N6-octanoyl-L-lysine. Octanoyl-[acp] + Lipoyl-carrier protein E2 <=> [Lipoyl-carrier protein E2]-N6-octanoyl-L-lysine + Acyl-carrier protein (R12427, EC 2.3.1.181). Catalysed by lipoyl(octanoyl) transferase: CKQ53_10255.
Step 2: [Lipoyl-carrier protein E2]-N6-octanoyl-L-lysine <=> Enzyme N6-(dihydrolipoyl)lysine. [Lipoyl-carrier protein E2]-N6-octanoyl-L-lysine + [Fe-S] cluster scaffold protein carrying a [4Fe-4S]2+ cluster + 2 S-Adenosyl-L-methionine + 2 Reduced [2Fe-2S] ferredoxin + 8 H+ <=> Enzyme N6-(dihydrolipoyl)lysine + [Fe-S] cluster scaffold protein + 2 Hydrogen sulfide + 4 Fe2+ + 2 L-Methionine + 2 5'-Deoxyadenosine + 2 Oxidized [2Fe-2S] ferredoxin (R12423, EC 2.8.1.8). Catalysed by lipoyl synthase: lipA (CKQ53_10250).
Step 3: From the substrate of step 1: Octanoyl-[acp] <=> [Glycine cleavage system H]-N6-octanoyl-L-lysine. Octanoyl-[acp] + Glycine cleavage system H <=> [Glycine cleavage system H]-N6-octanoyl-L-lysine + Acyl-carrier protein (R12428, EC 2.3.1.181). Catalysed by lipoyl(octanoyl) transferase: CKQ53_10255.
Step 4: [Glycine cleavage system H]-N6-octanoyl-L-lysine <=> Dihydrolipoylprotein. [Glycine cleavage system H]-N6-octanoyl-L-lysine + [Fe-S] cluster scaffold protein carrying a [4Fe-4S]2+ cluster + 2 S-Adenosyl-L-methionine + 2 Reduced [2Fe-2S] ferredoxin + 8 H+ <=> Dihydrolipoylprotein + [Fe-S] cluster scaffold protein + 2 Hydrogen sulfide + 4 Fe2+ + 2 L-Methionine + 2 5'-Deoxyadenosine + 2 Oxidized [2Fe-2S] ferredoxin (R12424, EC 2.8.1.8). Catalysed by lipoyl synthase: lipA.

## Guanine ribonucleotide degradation, GMP => Urate (module M00959, complete in this genome)
Step 1: GMP <=> Guanosine. GMP + H2O <=> Guanosine + Orthophosphate (R01227, EC 3.1.3.5, 3.1.3.-). Catalysed by 5'-nucleotidase / UDP-sugar diphosphatase: ushA; GMP/IMP 5'-nucleotidase: CKQ53_03760.
Step 2: Guanosine <=> Guanine. Guanosine + Orthophosphate <=> Guanine + alpha-D-Ribose 1-phosphate (R02147, EC 2.4.2.1). Catalysed by purine-nucleoside phosphorylase: CKQ53_11660; purine-nucleoside phosphorylase: deoD; purine-nucleoside/S-methyl-5'-thioadenosine phosphorylase / adenosine deaminase: CKQ53_00940; purine/pyrimidine-nucleoside phosphorylase: CKQ53_09480.
Step 3: Guanine <=> Xanthine. Guanine + H2O <=> Xanthine + Ammonia (R01676, EC 3.5.4.3). Catalysed by guanine deaminase: guaD (CKQ53_14755).
Step 4: Xanthine <=> Urate. Reaction R02103 (xdhA, xdhB), as in step 7 of module M00958.

## Thiamine salvage pathway, HMP/HET => TMP (module M00899, complete in this genome)
Step 1: 5-(2-Hydroxyethyl)-4-methylthiazole <=> 4-Methyl-5-(2-phosphooxyethyl)thiazole. ATP + 5-(2-Hydroxyethyl)-4-methylthiazole <=> ADP + 4-Methyl-5-(2-phosphooxyethyl)thiazole (R04448, EC 2.7.1.50). Catalysed by hydroxyethylthiazole kinase: CKQ53_17550.
Step 2: New starting compound: 4-Amino-5-hydroxymethyl-2-methylpyrimidine <=> 4-Amino-2-methyl-5-(phosphooxymethyl)pyrimidine. ATP + 4-Amino-5-hydroxymethyl-2-methylpyrimidine <=> ADP + 4-Amino-2-methyl-5-(phosphooxymethyl)pyrimidine (R03471, EC 2.7.1.49). Catalysed by hydroxymethylpyrimidine/phosphomethylpyrimidine kinase: thiD.
Step 3: 4-Amino-2-methyl-5-(phosphooxymethyl)pyrimidine <=> 4-Amino-5-hydroxymethyl-2-methylpyrimidine diphosphate. Reaction R04509 (thiD), as in step 7 of module M00127.
Step 4: 4-Amino-5-hydroxymethyl-2-methylpyrimidine diphosphate + 4-Methyl-5-(2-phosphooxyethyl)thiazole <=> Thiamin monophosphate. 4-Amino-5-hydroxymethyl-2-methylpyrimidine diphosphate + 4-Methyl-5-(2-phosphooxyethyl)thiazole <=> Diphosphate + Thiamin monophosphate (R03223, EC 2.5.1.3). Catalysed by thiamine-phosphate pyrophosphorylase: CKQ53_06245.

## dTDP-D-Fuc4NAc biosynthesis, Glc-1P => dTDP-D-Fuc4NAc (module M01025, complete in this genome)
Step 1: D-Glucose 1-phosphate <=> dTDP-glucose. Reaction R02328 (rfbA), as in step 1 of module M00793.
Step 2: dTDP-glucose <=> dTDP-4-oxo-6-deoxy-D-glucose. Reaction R06513 (rfbB), as in step 2 of module M00793.
Step 3: dTDP-4-oxo-6-deoxy-D-glucose <=> dTDP-4-amino-4,6-dideoxy-D-galactose. dTDP-4-amino-4,6-dideoxy-D-galactose + 2-Oxoglutarate <=> dTDP-4-oxo-6-deoxy-D-glucose + L-Glutamate (R04438, EC 2.6.1.59). Catalysed by dTDP-4-amino-4,6-dideoxygalactose transaminase: CKQ53_04170.
Step 4: dTDP-4-amino-4,6-dideoxy-D-galactose <=> dTDP-4-acetamido-4,6-dideoxy-alpha-D-galactose. Acetyl-CoA + dTDP-4-amino-4,6-dideoxy-D-galactose <=> CoA + dTDP-4-acetamido-4,6-dideoxy-alpha-D-galactose (R10142, EC 2.3.1.210). Catalysed by dTDP-4-amino-4,6-dideoxy-D-galactose acyltransferase: CKQ53_04175.

## Serine biosynthesis, glycerate-3P => serine (module M00020, complete in this genome)
Step 1: 3-Phospho-D-glycerate <=> 3-Phosphonooxypyruvate. 3-Phospho-D-glycerate + NAD+ <=> 3-Phosphonooxypyruvate + NADH + H+ (R01513, EC 1.1.1.95). Catalysed by D-3-phosphoglycerate dehydrogenase / 2-oxoglutarate reductase: CKQ53_02875.
Step 2: 3-Phosphonooxypyruvate <=> O-Phospho-L-serine. O-Phospho-L-serine + 2-Oxoglutarate <=> 3-Phosphonooxypyruvate + L-Glutamate (R04173, EC 2.6.1.52). Catalysed by phosphoserine aminotransferase: CKQ53_05450, CKQ53_15255.
Step 3: O-Phospho-L-serine <=> L-Serine. O-Phospho-L-serine + H2O <=> L-Serine + Orthophosphate (R00582, EC 3.1.3.3). Catalysed by phosphoserine phosphatase: serB (CKQ53_07320).

## Phenylalanine biosynthesis, chorismate => phenylpyruvate => phenylalanine (module M00024, complete in this genome)
Step 1: Chorismate <=> Prephenate (R01715, EC 5.4.99.5). Catalysed by chorismate mutase: CKQ53_07250; chorismate mutase / prephenate dehydratase: CKQ53_00965; chorismate mutase / prephenate dehydrogenase: tyrA (CKQ53_00970).
Step 2: Prephenate <=> Phenylpyruvate. Prephenate <=> Phenylpyruvate + H2O + CO2 (R01373, EC 4.2.1.51, 4.2.1.91). Catalysed by cyclohexadienyl dehydratase: CKQ53_02205; chorismate mutase / prephenate dehydratase: CKQ53_00965.
Step 3: Phenylpyruvate <=> L-Phenylalanine. L-Phenylalanine + 2-Oxoglutarate <=> Phenylpyruvate + L-Glutamate (R00694, EC 2.6.1.1, 2.6.1.57, 2.6.1.9). Catalysed by aspartate aminotransferase: CKQ53_05220; aspartate aminotransferase: CKQ53_12370; histidinol-phosphate aminotransferase: CKQ53_15205, CKQ53_16655; aromatic-amino-acid transaminase: CKQ53_02220.

## Tyrosine biosynthesis, chorismate => HPP => tyrosine (module M00025, complete in this genome)
Step 1: Chorismate <=> Prephenate. Reaction R01715 (CKQ53_07250, CKQ53_00965, tyrA), as in step 1 of module M00024.
Step 2: Prephenate <=> 3-(4-Hydroxyphenyl)pyruvate. Prephenate + NAD+ <=> 3-(4-Hydroxyphenyl)pyruvate + CO2 + NADH + H+ (R01728, EC 1.3.1.12). Catalysed by chorismate mutase / prephenate dehydrogenase: tyrA.
Step 3: 3-(4-Hydroxyphenyl)pyruvate <=> L-Tyrosine. L-Tyrosine + 2-Oxoglutarate <=> 3-(4-Hydroxyphenyl)pyruvate + L-Glutamate (R00734, EC 2.6.1.1, 2.6.1.57, 2.6.1.9). Catalysed by aspartate aminotransferase: CKQ53_05220; aspartate aminotransferase: CKQ53_12370; histidinol-phosphate aminotransferase: CKQ53_15205, CKQ53_16655; aromatic-amino-acid transaminase: CKQ53_02220.

## Proline biosynthesis, glutamate => proline (module M00015, complete in this genome)
Step 1: L-Glutamate <=> L-Glutamyl 5-phosphate. ATP + L-Glutamate <=> ADP + L-Glutamyl 5-phosphate (R00239, EC 2.7.2.11). Catalysed by glutamate 5-kinase: CKQ53_01395.
Step 2: L-Glutamyl 5-phosphate <=> L-Glutamate 5-semialdehyde. L-Glutamate 5-semialdehyde + Orthophosphate + NADP+ <=> L-Glutamyl 5-phosphate + NADPH + H+ (R03313, EC 1.2.1.41). Catalysed by glutamate-5-semialdehyde dehydrogenase: proA (CKQ53_01390).
Step 3: L-Glutamate 5-semialdehyde <=> (S)-1-Pyrroline-5-carboxylate. L-Glutamate 5-semialdehyde <=> (S)-1-Pyrroline-5-carboxylate + H2O (R03314). Non-enzymatic.
Step 4: (S)-1-Pyrroline-5-carboxylate <=> L-Proline. L-Proline + NADP+ <=> (S)-1-Pyrroline-5-carboxylate + NADPH + H+ (R01251, EC 1.5.1.2). Catalysed by pyrroline-5-carboxylate reductase: CKQ53_02095, CKQ53_07395.

## UDP-Glc biosynthesis, Glc => UDP-Glc (module M00549, complete in this genome)
Step 1: alpha-D-Glucose <=> alpha-D-Glucose 6-phosphate. Reaction R01786 (CKQ53_05455), as in step 1 of module M00001.
Step 2: alpha-D-Glucose 6-phosphate <=> D-Glucose 1-phosphate. D-Glucose 1-phosphate <=> alpha-D-Glucose 6-phosphate (R00959, EC 5.4.2.2). Catalysed by phosphoglucomutase: CKQ53_10475.
Step 3: D-Glucose 1-phosphate <=> UDP-glucose. UTP + D-Glucose 1-phosphate <=> Diphosphate + UDP-glucose (R00289, EC 2.7.7.9). Catalysed by UTP--glucose-1-phosphate uridylyltransferase: CKQ53_10855, galU (CKQ53_14230).

## Phosphatidylethanolamine (PE) biosynthesis, PA => PS => PE (module M00093, complete in this genome)
Step 1: Phosphatidate <=> CDP-diacylglycerol. CTP + Phosphatidate <=> Diphosphate + CDP-diacylglycerol (R01799, EC 2.7.7.41). Catalysed by phosphatidate cytidylyltransferase: CKQ53_09210, CKQ53_17640.
Step 2: CDP-diacylglycerol <=> Phosphatidylserine. CDP-diacylglycerol + L-Serine <=> CMP + Phosphatidylserine (R01800, EC 2.7.8.8). Catalysed by CDP-diacylglycerol---serine O-phosphatidyltransferase: pssA (CKQ53_01645).
Step 3: Phosphatidylserine <=> Phosphatidylethanolamine. Phosphatidylserine <=> Phosphatidylethanolamine + CO2 (R02055, EC 4.1.1.65). Catalysed by phosphatidylserine decarboxylase: psd (CKQ53_03230).

## Arginine biosynthesis, ornithine => arginine (module M00844, complete in this genome)
Step 1: Carbamoyl phosphate + L-Ornithine <=> L-Citrulline. Carbamoyl phosphate + L-Ornithine <=> Orthophosphate + L-Citrulline (R01398, EC 2.1.3.3). Catalysed by ornithine carbamoyltransferase: argF (CKQ53_06985).
Step 2: L-Citrulline + L-Aspartate <=> N-(L-Arginino)succinate. ATP + L-Citrulline + L-Aspartate <=> AMP + Diphosphate + N-(L-Arginino)succinate (R01954, EC 6.3.4.5). Catalysed by argininosuccinate synthase: CKQ53_05620.
Step 3: N-(L-Arginino)succinate <=> L-Arginine + Fumarate. N-(L-Arginino)succinate <=> Fumarate + L-Arginine (R01086, EC 4.3.2.1). Catalysed by argininosuccinate lyase: argH (CKQ53_06020).

## UDP-QuiNAc biosynthesis, UDP-GlcNAc => UDP-QuiNAc (module M01009, complete in this genome)
Step 1: UDP-N-acetyl-alpha-D-glucosamine <=> UDP-2-acetamido-4-dehydro-2,6-dideoxyglucose. UDP-N-acetyl-alpha-D-glucosamine <=> UDP-2-acetamido-4-dehydro-2,6-dideoxyglucose + H2O (R10266, EC 4.2.1.135). Catalysed by UDP-N-acetylglucosamine 4,6-dehydratase: CKQ53_08340.
Step 2: UDP-2-acetamido-4-dehydro-2,6-dideoxyglucose <=> UDP-2-acetamido-2,6-dideoxy-alpha-D-glucose. UDP-2-acetamido-4-dehydro-2,6-dideoxyglucose + NADPH + H+ <=> UDP-2-acetamido-2,6-dideoxy-alpha-D-glucose + NADP+ (R12556, EC 1.1.1.426). Catalysed by UDP-N-acetyl-alpha-D-quinovosamine dehydrogenase: CKQ53_08345. Alternatively: UDP-2-acetamido-4-dehydro-2,6-dideoxyglucose + NADH + H+ <=> UDP-2-acetamido-2,6-dideoxy-alpha-D-glucose + NAD+ (R12760, EC 1.1.1.426). Catalysed by UDP-N-acetyl-alpha-D-quinovosamine dehydrogenase: CKQ53_08345.

## GDP-Man biosynthesis, Fru-6P => GDP-Man (module M01000, complete in this genome)
Step 1: D-Fructose 6-phosphate <=> D-Mannose 6-phosphate. D-Mannose 6-phosphate <=> D-Fructose 6-phosphate (R00772, EC 5.3.1.8). Catalysed by mannose-6-phosphate isomerase: CKQ53_13690.
Step 2: D-Mannose 6-phosphate <=> D-Mannose 1-phosphate (R01818, EC 5.4.2.8). Catalysed by phosphomannomutase: CKQ53_10835.
Step 3: D-Mannose 1-phosphate <=> GDP-mannose. GTP + D-Mannose 1-phosphate <=> Diphosphate + GDP-mannose (R00885, EC 2.7.7.13). Catalysed by mannose-1-phosphate guanylyltransferase: CKQ53_08290, CKQ53_10830.

## GDP-6-deoxy-Tal biosynthesis, GDP-Man => GDP-6-deoxy-Tal (module M01019, complete in this genome)
Step 1: GDP-mannose <=> GDP-4-dehydro-6-deoxy-D-mannose. GDP-mannose <=> GDP-4-dehydro-6-deoxy-D-mannose + H2O (R00888, EC 4.2.1.47). Catalysed by GDPmannose 4,6-dehydratase: gmd (CKQ53_08320).
Step 2: GDP-4-dehydro-6-deoxy-D-mannose <=> GDP-6-deoxy-D-talose. GDP-6-deoxy-D-talose + NAD+ <=> GDP-4-dehydro-6-deoxy-D-mannose + NADH + H+ (R03396, EC 1.1.1.135). Catalysed by GDP-6-deoxy-D-talose 4-dehydrogenase: CKQ53_08325. Alternatively: GDP-6-deoxy-D-talose + NADP+ <=> GDP-4-dehydro-6-deoxy-D-mannose + NADPH + H+ (R03398, EC 1.1.1.135). Catalysed by GDP-6-deoxy-D-talose 4-dehydrogenase: CKQ53_08325.

## Cysteine biosynthesis, serine => cysteine (module M00021, complete in this genome)
Step 1: L-Serine <=> O-Acetyl-L-serine. L-Serine + Acetyl-CoA <=> O-Acetyl-L-serine + CoA (R00586, EC 2.3.1.30). Catalysed by serine O-acetyltransferase: CKQ53_05940.
Step 2: O-Acetyl-L-serine + Hydrogen sulfide <=> L-Cysteine. O-Acetyl-L-serine + Hydrogen sulfide <=> L-Cysteine + Acetate (R00897, EC 2.5.1.47). Catalysed by cysteine synthase: cysK (CKQ53_08605).

## C10-C20 isoprenoid biosynthesis, bacteria (module M00364, complete in this genome)
Step 1: Dimethylallyl diphosphate + Isopentenyl diphosphate <=> Geranyl diphosphate. Dimethylallyl diphosphate + Isopentenyl diphosphate <=> Diphosphate + Geranyl diphosphate (R01658, EC 2.5.1.1). Catalysed by farnesyl diphosphate synthase: CKQ53_05295, CKQ53_09610.
Step 2: Geranyl diphosphate + Isopentenyl diphosphate <=> trans,trans-Farnesyl diphosphate. Geranyl diphosphate + Isopentenyl diphosphate <=> Diphosphate + trans,trans-Farnesyl diphosphate (R02003, EC 2.5.1.10). Catalysed by farnesyl diphosphate synthase: CKQ53_05295, CKQ53_09610.
Step 3: trans,trans-Farnesyl diphosphate + Isopentenyl diphosphate <=> Geranylgeranyl diphosphate. Reaction R02061. No gene is listed for this step.

## Glutathione biosynthesis, glutamate => glutathione (module M00118, complete in this genome)
Step 1: L-Glutamate <=> gamma-L-Glutamyl-L-cysteine. ATP + L-Glutamate + L-Cysteine <=> ADP + Orthophosphate + gamma-L-Glutamyl-L-cysteine (R00894, EC 6.3.2.2). Catalysed by glutamate---cysteine ligase: CKQ53_01090.
Step 2: gamma-L-Glutamyl-L-cysteine <=> Glutathione. ATP + gamma-L-Glutamyl-L-cysteine + Glycine <=> ADP + Orthophosphate + Glutathione (R00497, EC 6.3.2.3). Catalysed by glutathione synthase: CKQ53_02965.

## Phosphate acetyltransferase-acetate kinase pathway, acetyl-CoA => acetate (module M00579, complete in this genome)
Step 1: Acetyl-CoA <=> Acetyl phosphate. Acetyl-CoA + Orthophosphate <=> CoA + Acetyl phosphate (R00230, EC 2.3.1.8). Catalysed by phosphate acetyltransferase: CKQ53_16820.
Step 2: Acetyl phosphate <=> Acetate. ATP + Acetate <=> ADP + Acetyl phosphate (R00315, EC 2.7.2.1). Catalysed by acetate kinase: CKQ53_16815.

## Proline degradation, proline => glutamate (module M00970, complete in this genome)
Step 1: L-Proline <=> (S)-1-Pyrroline-5-carboxylate. L-Proline + Quinone <=> (S)-1-Pyrroline-5-carboxylate + Hydroquinone (R01253, EC 1.5.5.2). Catalysed by RHH-type transcriptional regulator, proline utilization regulon repressor / proline dehydrogenase / delta 1-pyrroline-5-carboxylate dehydrogenase: putA (CKQ53_09640).
Step 2: (S)-1-Pyrroline-5-carboxylate <=> L-Glutamate 5-semialdehyde. L-Glutamate 5-semialdehyde <=> (S)-1-Pyrroline-5-carboxylate + H2O (R03314). Non-enzymatic.
Step 3: L-Glutamate 5-semialdehyde <=> L-Glutamate. L-Glutamate 5-semialdehyde + NADP+ + H2O <=> L-Glutamate + NADPH + H+ (R13148, EC 1.2.1.88). Catalysed by RHH-type transcriptional regulator, proline utilization regulon repressor / proline dehydrogenase / delta 1-pyrroline-5-carboxylate dehydrogenase: putA.

## UDP-GlcA/GalA biosynthesis, UDP-Glc => UDP-GlcA => UDP-GalA (module M00999, complete in this genome)
Step 1: UDP-glucose <=> UDP-glucuronate. UDP-glucose + H2O + 2 NAD+ <=> UDP-glucuronate + 2 NADH + 2 H+ (R00286, EC 1.1.1.22). Catalysed by UDPglucose 6-dehydrogenase: CKQ53_10850.
Step 2: UDP-glucuronate <=> UDP-D-galacturonate (R01385, EC 5.1.3.6). Catalysed by UDP-glucuronate 4-epimerase: CKQ53_10845.

## UDP-ManNAcA biosynthesis, UDP-GlcNAc => UDP-ManNAcA (module M01014, complete in this genome)
Step 1: UDP-N-acetyl-alpha-D-glucosamine <=> UDP-N-acetyl-D-mannosamine (R00420, EC 5.1.3.14). Catalysed by UDP-N-acetylglucosamine 2-epimerase (non-hydrolysing): CKQ53_04185.
Step 2: UDP-N-acetyl-D-mannosamine <=> UDP-N-acetyl-D-mannosaminouronate. UDP-N-acetyl-D-mannosamine + 2 NAD+ + H2O <=> UDP-N-acetyl-D-mannosaminouronate + 2 NADH + 2 H+ (R03317, EC 1.1.1.336). Catalysed by UDP-N-acetyl-D-mannosaminuronic acid dehydrogenase: CKQ53_04180.

## Reductive citrate cycle (Arnon-Buchanan cycle) (module M00173, partly present)
Step 1: Acetyl-CoA <=> Pyruvate. Reaction R01196 (nifJ), as in the alternative to steps 1-3 of module M00307. Alternatively: Reaction R10866 (nifJ), as in the alternative to steps 1-3 of module M00307.
Step 2: Pyruvate <=> Phosphoenolpyruvate. ATP + Pyruvate + H2O <=> AMP + Phosphoenolpyruvate + Orthophosphate (R00199, EC 2.7.9.2). Catalysed by pyruvate, water dikinase: CKQ53_12470.
Step 3: Phosphoenolpyruvate <=> Oxaloacetate. Orthophosphate + Oxaloacetate <=> H2O + Phosphoenolpyruvate + CO2 (R00345, EC 4.1.1.31). Catalysed by phosphoenolpyruvate carboxylase: CKQ53_06000.
Step 4: Oxaloacetate <=> (S)-Malate. Reaction R00342 (CKQ53_07830), as in step 10 of module M00009.
Step 5: (S)-Malate <=> Fumarate. Reaction R01082 (CKQ53_08635, fumC), as in step 9 of module M00009.
Step 6: Fumarate <=> Succinate. Reaction R02164 (CKQ53_10550, sdhB, CKQ53_10540, sdhD, CKQ53_03245, CKQ53_03250, CKQ53_03255, CKQ53_03260), as in step 8 of module M00009. Alternatively: Succinate + NAD+ <=> Fumarate + NADH + H+ (R00402, EC 1.3.1.6). Catalysed by fumarate reductase (NADH): CKQ53_17280.
Step 7: Succinate <=> Succinyl-CoA. Reaction R00405 (CKQ53_10575, CKQ53_10570), as in step 7 of module M00009.
Step 8: Succinyl-CoA <=> 2-Oxoglutarate. Reaction R01197. No gene is listed for this step.
Step 9: 2-Oxoglutarate <=> Isocitrate. Reaction R00267 (CKQ53_14635), as in step 3 of module M00009.
Step 10: Isocitrate <=> cis-Aconitate. Reaction R01900 (acnB, acnA), as in step 2 of module M00009.
Step 11: cis-Aconitate <=> Citrate. Reaction R01325 (acnB, acnA), as in step 2 of module M00009.
Step 12: Citrate <=> (3S)-Citryl-CoA. Reaction R01322. No gene is listed for this step.
Step 13: (3S)-Citryl-CoA <=> Oxaloacetate + Acetyl-CoA. Reaction R00354. No gene is listed for this step.

## Reductive pentose phosphate cycle (Calvin cycle) (module M00165, partly present)
Step 1: CO2 + D-Ribulose 1,5-bisphosphate <=> 3-Phospho-D-glycerate. Reaction R00024. No gene is listed for this step.
Step 2: 3-Phospho-D-glycerate <=> 3-Phospho-D-glyceroyl phosphate. Reaction R01512 (pgk), as in step 7 of module M00001.
Step 3: 3-Phospho-D-glyceroyl phosphate <=> D-Glyceraldehyde 3-phosphate. Reaction R01061 (gap), as in step 6 of module M00001.
Step 4: D-Glyceraldehyde 3-phosphate <=> Glycerone phosphate. Reaction R01015 (CKQ53_04445), as in step 5 of module M00001.
Step 5: D-Glyceraldehyde 3-phosphate + Glycerone phosphate <=> D-Fructose 1,6-bisphosphate. Reaction R01068 (CKQ53_02910), as in step 4 of module M00001.
Step 6: D-Fructose 1,6-bisphosphate <=> D-Fructose 6-phosphate. Reaction R00762 (glpX), as in step 8 of module M00003.
Step 7: D-Fructose 6-phosphate + D-Glyceraldehyde 3-phosphate <=> D-Erythrose 4-phosphate + D-Xylulose 5-phosphate. Reaction R01067 (tkt), as in step 8 of module M00004.
Step 8: D-Erythrose 4-phosphate + Glycerone phosphate <=> Sedoheptulose 1,7-bisphosphate. Sedoheptulose 1,7-bisphosphate <=> Glycerone phosphate + D-Erythrose 4-phosphate (R01829, EC 4.1.2.13). Catalysed by fructose-bisphosphate aldolase, class II: CKQ53_02910.
Step 9: From the product of step 7: D-Erythrose 4-phosphate + D-Fructose 6-phosphate <=> Sedoheptulose 7-phosphate + D-Glyceraldehyde 3-phosphate. Reaction R08575 (tal), as in step 7 of module M00004.
Step 10: From the product of step 8: Sedoheptulose 1,7-bisphosphate <=> Sedoheptulose 7-phosphate. Reaction R01845. No gene is listed for this step.
Step 11: Sedoheptulose 7-phosphate + D-Glyceraldehyde 3-phosphate <=> D-Ribose 5-phosphate + D-Xylulose 5-phosphate. Reaction R01641 (tkt), as in step 6 of module M00004.
Step 12: D-Ribose 5-phosphate <=> D-Ribulose 5-phosphate. Reaction R01056 (CKQ53_02880), as in step 5 of module M00004.
Step 13: From the product of step 11: D-Xylulose 5-phosphate <=> D-Ribulose 5-phosphate. Reaction R01529 (CKQ53_03695), as in step 4 of module M00004.
Step 14: D-Ribulose 5-phosphate <=> D-Ribulose 1,5-bisphosphate. ATP + D-Ribulose 5-phosphate <=> ADP + D-Ribulose 1,5-bisphosphate (R01523, EC 2.7.1.19). Catalysed by phosphoribulokinase: CKQ53_03655.

## De novo purine biosynthesis, PRPP + glutamine => IMP (module M00048, partly present)
Step 1: 5-Phospho-alpha-D-ribose 1-diphosphate + L-Glutamine <=> 5-Phosphoribosylamine. 5-Phosphoribosylamine + Diphosphate + L-Glutamate <=> L-Glutamine + 5-Phospho-alpha-D-ribose 1-diphosphate + H2O (R01072, EC 2.4.2.14). Catalysed by amidophosphoribosyltransferase: CKQ53_16865.
Step 2: 5-Phosphoribosylamine <=> 5'-Phosphoribosylglycinamide. Reaction R04144. No gene is listed for this step.
Step 3: 5'-Phosphoribosylglycinamide <=> 5'-Phosphoribosyl-N-formylglycinamide. Formate + ATP + 5'-Phosphoribosylglycinamide <=> ADP + Orthophosphate + 5'-Phosphoribosyl-N-formylglycinamide (R06974, EC 6.3.1.21). Catalysed by phosphoribosylglycinamide formyltransferase 2: CKQ53_14815.
